Glyoxylate and dicarboxylate metabolism in Lactobacillus paracasei subsp paracasei Lpp17
Subsystem of AGORA2 Lactobacillus paracasei subsp paracasei Lpp17, a genome-scale metabolic model of Lactobacillus paracasei subsp paracasei Lpp17, version 2.01. It holds 14 reactions and 12 genes.
Reactions are grouped by the subsystem they have in other AGORA2 strains.

1. Glycolaldehyde Dehydrogenase (GCALDD), EC 1.2.1.21
   glycolaldehyde + Water + Nicotinamide adenine dinucleotide -> glycolate + 2 proton + Nicotinamide adenine dinucleotide - reduced  (cytoplasm)
   Genes: LPP17_RS07430

2. Glycolate oxidase (GLYCTO1), EC 1.1.3.15
   glycolate + O2 -> glyoxylate + Hydrogen peroxide  (cytoplasm)
   Genes: WP_016385692.1 and unknown gene

3. Glyoxylate Oxidase (GLXO1)
   glyoxylate + Water + Nicotinamide adenine dinucleotide -> 2 proton + Nicotinamide adenine dinucleotide - reduced + oxalate(2-)  (cytoplasm)
   Genes: WP_003571433.1

4. Glycolate dehydrogenase (NAD) (GLYCLTDx), EC 1.1.1.26
   glyoxylate + proton + Nicotinamide adenine dinucleotide - reduced -> glycolate + Nicotinamide adenine dinucleotide  (cytoplasm)
   Genes: (LPP17_RS10530 and LPP17_RS10530) or LPP17_RS10530

5. Glycolate oxidase (GLYCTO2), EC 1.1.3.15
   glycolate + Ubiquinone-8 -> glyoxylate + Ubiquinol-8  (cytoplasm)
   Genes: unknown gene and WP_016385692.1 and unknown gene

6. Glycolate Dehydrogenase (NADP) (GLYCLTDy), EC 1.1.1.79
   glyoxylate + proton + Nicotinamide adenine dinucleotide phosphate - reduced -> glycolate + Nicotinamide adenine dinucleotide phosphate  (cytoplasm)
   Genes: LPP17_RS10530 and LPP17_RS10530

7. Glycolate oxidase (GLYCTO3), EC 1.1.3.15
   glycolate + Menaquinone 8 -> glyoxylate + Menaquinol 8  (cytoplasm)
   Genes: unknown gene and WP_016385692.1 and unknown gene

8. Glycolate oxidase (GLYCTO4), EC 1.1.3.15
   2-Demethylmenaquinone 8 + glycolate -> 2-Demethylmenaquinol 8 + glyoxylate  (cytoplasm)
   Genes: unknown gene and WP_016385692.1 and unknown gene

9. Glycoaldehyde:CO2 ligase (GCALDL), EC 4.1.1.40
   Carbon dioxide + glycolaldehyde -> proton + 3-hydroxypyruvate  (cytoplasm)
   Genes: LPP17_RS03835 or LPP17_RS03830 or WP_003565067.1

10. hydroxypyruvate isomerase (HPYRI), EC 5.3.1.22
   3-hydroxypyruvate <-> 2-Hydroxy-3-oxopropanoate  (cytoplasm)
   Genes: WP_003573960.1

11. tartronate semialdehyde reductase irreversible (TRSAR)
   2-Hydroxy-3-oxopropanoate + proton + Nicotinamide adenine dinucleotide - reduced -> D-glycerate + Nicotinamide adenine dinucleotide  (cytoplasm)
   Genes: LPP17_RS10770 or LPP17_RS10770

12. Glycerate Kinase (GLYCK2), EC 2.7.1.165, 2.7.1.31
   ATP + D-glycerate -> D-Glycerate 2-phosphate + ADP + proton  (cytoplasm)
   Genes: WP_003563577.1 or LPP17_RS12115

13. tartronate semialdehyde reductase, NADP (TRSARry), EC 1.1.1.60
   2-Hydroxy-3-oxopropanoate + proton + Nicotinamide adenine dinucleotide phosphate - reduced <-> D-glycerate + Nicotinamide adenine dinucleotide phosphate  (cytoplasm)
   Genes: LPP17_RS10770 or LPP17_RS10770

14. Phosphoglycolate Phosphatase (PGLYCP), EC 3.1.3.18
   2-phosphonatoglycolate(3-) + Water -> glycolate + hydrogenphosphate  (cytoplasm)
   Genes: LPP17_RS07735

Genes: LPP17_RS07430, LPP17_RS03835, LPP17_RS03830, WP_003565067.1, WP_003571433.1, WP_003563577.1, LPP17_RS12115, LPP17_RS10530, WP_016385692.1, WP_003573960.1, LPP17_RS07735, LPP17_RS10770